AGORA2 Streptococcus pneumoniae SP14 BS292: Fructose and mannose metabolism
Organism: Streptococcus pneumoniae SP14 BS292
7 reactions and 8 genes.

1. D-Fructose 1-Phosphate D-Glyceraldehyde-3-Phosphate-Lyase (FBA2), EC 4.1.2.13
   D-Fructose 1-phosphate <-> Dihydroxyacetone phosphate + D-Glyceraldehyde  (cytosol)
   Genes: CGSSP14BS292_RS14940

2. L-fucose isomerase (FCI), EC 5.3.1.25
   L-fucose <-> L-fuculose  (cytosol)
   Genes: CGSSP14BS292_RS18765

3. L-fuculokinase (FCLK), EC 2.7.1.51
   ATP + L-fuculose -> ADP + L-Fuculose 1-phosphate + proton  (cytosol)
   Genes: CGSSP14BS292_RS18810

4. Hexokinase (D-Fructose:ATP) (HEX7), EC 2.7.1.1, 2.7.1.4
   ATP + D-Fructose -> ADP + D-Fructose 6-phosphate + proton  (cytosol)
   Genes: CGSSP14BS292_RS17425

5. mannitol-1-phosphate 5-dehydrogenase (M1PD), EC 1.1.1.17
   D-Mannitol 1-phosphate + Nicotinamide adenine dinucleotide <-> D-Fructose 6-phosphate + proton + Nicotinamide adenine dinucleotide - reduced  (cytosol)
   Genes: CGSSP14BS292_RS19850

6. Mannose-6-Phosphate Isomerase (MAN6PI), EC 5.3.1.8
   D-Mannose 6-phosphate <-> D-Fructose 6-phosphate  (cytosol)
   Genes: CGSSP14BS292_RS15510

7. Alpha-galactosidase (EC 3.2.1.22) (MANA4)
   Water + mannotriose (beta-1,4) <-> D-Galactose + Melibiose  (cytosol)
   Genes: CGSSP14BS292_RS18780 or CGSSP14BS292_RS18310

Genes: CGSSP14BS292_RS14940, CGSSP14BS292_RS18765, CGSSP14BS292_RS18810, CGSSP14BS292_RS17425, CGSSP14BS292_RS19850, CGSSP14BS292_RS15510, CGSSP14BS292_RS18780, CGSSP14BS292_RS18310